One subsystem of Neuro SBML fbc format (chaplenf/microBiome-v2.1), a genome-scale metabolic model of an organism or community that the file does not name: 9 reactions and 9 genes.
The model file names no subsystems; reactions are grouped by the subsystem or pathway that their identifiers have in BiGG, VMH, KEGG or MetaCyc, so a group may be only a fragment of its pathway.

1. beta-D-Glucose-6-phosphate:NADP+ 1-oxoreductase, EC 1.1.1.49
   NADP + beta-D-Glucose 6-phosphate <-> NADPH + H+ + 6-phospho-D-glucono-1-5-lactone  (cytosol)
   Genes: peg__SBML_DOT__384

2. 6-Phospho-D-glucono-1,5-lactone lactonohydrolase, EC 3.1.1.31
   H2O + 6-phospho-D-glucono-1-5-lactone <-> H+ + 6-Phospho-D-gluconate  (cytosol)
   Genes: peg__SBML_DOT__1622

3. 6-Phospho-D-gluconate:NADP+ 2-oxidoreductase (decarboxylating), EC 1.1.1.351, 1.1.1.44
   NADP + 6-Phospho-D-gluconate -> NADPH + CO2 + D-Ribulose5-phosphate  (cytosol)
   Genes: peg__SBML_DOT__383

4. D-Ribose-5-phosphate ketol-isomerase, EC 5.3.1.6
   ribose-5-phosphate <-> D-Ribulose5-phosphate  (cytosol)
   Genes: peg__SBML_DOT__1672

5. D-Ribulose-5-phosphate 3-epimerase, EC 5.1.3.1
   D-Ribulose5-phosphate <-> D-Xylulose5-phosphate  (cytosol)
   Genes: peg__SBML_DOT__2051

6. D-Xylulose 5-phosphate D-glyceraldehyde-3-phosphate-lyase, EC 4.1.2.22, 4.1.2.9
   Phosphate + H+ + D-Xylulose5-phosphate -> H2O + Glyceraldehyde3-phosphate + Acetylphosphate  (cytosol)
   Genes: peg__SBML_DOT__2038

7. Sedoheptulose-7-phosphate:D-glyceraldehyde-3-phosphate, EC 2.2.1.1
   Glyceraldehyde3-phosphate + Sedoheptulose7-phosphate <-> ribose-5-phosphate + D-Xylulose5-phosphate  (cytosol)
   Genes: peg__SBML_DOT__314

8. ATP:D-ribose-5-phosphate pyrophosphotransferase, EC 2.7.6.1
   ATP + ribose-5-phosphate <-> AMP + PRPP  (cytosol)
   Genes: peg__SBML_DOT__1749

9. Sedoheptulose-7-phosphate:D-glyceraldehyde-3-phosphate, EC 2.2.1.2
   Glyceraldehyde3-phosphate + Sedoheptulose7-phosphate <-> D-fructose-6-phosphate + D-Erythrose4-phosphate  (cytosol)
   Genes: peg__SBML_DOT__2039

Genes: peg__SBML_DOT__1622, peg__SBML_DOT__1749, peg__SBML_DOT__2038, peg__SBML_DOT__383, peg__SBML_DOT__314, peg__SBML_DOT__384, peg__SBML_DOT__1672, peg__SBML_DOT__2051, peg__SBML_DOT__2039

Subsystem: Pentose phosphate pathway